One subsystem of Soybean_GSMM (LucianaMartins26/DielModels), a genome-scale metabolic model of an organism or community that the file does not name: 7 reactions and 9 genes.
The model file names no subsystems; reactions are grouped by the subsystem or pathway that their identifiers have in BiGG, VMH, KEGG or MetaCyc, so a group may be only a fragment of its pathway.

1. O3-Acetyl-L-serine acetate-lyase (adding hydrogen sulfide)
   O-acetyl-L-serine + hydrogen selenide => Acetate + L-selenocysteine + H+  (cytosol)

2. S-Adenosyl-L-methionine:thiol S-methyltransferase
   L-selenocysteine + S-adenosyl-L-methionine => S-adenosyl-L-homocysteine + Se-methyl-L-selenocysteine + H+  (cytosol)
   Genes: GN7V-55396 or GN7V-56636 or GN7V-63830 or GN7V-66288

3. Painter reaction
   4 GSH + 2 H+ + selenite => selenodiglutathione + glutathione disulfide + 3 H2O  (cytosol)

4. Selenocystathionine L-homocysteine-lyase (deaminating)
   L-selenocystathionine + H2O => ammonium + pyruvate + seleno-L-homocysteine  (cytosol)

5. RXN-12730
   N5-methyl--tetrahydropteroyl tri-L-glutamate + seleno-L-homocysteine => tetrahydropteroyl tri-L-glutamate + seleno-L-methionine  (cytosol)

6. S-Adenosyl-L-methionine:L-methionine S-methyltransferase
   S-adenosyl-L-methionine + seleno-L-methionine => S-adenosyl-L-homocysteine + Se-methyl-Se-L-methionine  (cytosol)
   Genes: GN7V-56636 or GN7V-49555 or GN7V-64423

7. O-phosphorylhomoserine phosphate-lyase (adding selenocysteine)
   L-selenocysteine + O-phospho-L-homoserine => L-selenocystathionine + phosphate  (cytosol)
   Genes: GN7V-45768 or GN7V-53853 or GN7V-61827

Genes: GN7V-55396, GN7V-56636, GN7V-63830, GN7V-66288, GN7V-49555, GN7V-64423, GN7V-45768, GN7V-53853, GN7V-61827

Subsystem: superpathway of seleno-compound metabolism